Valine, leucine, and isoleucine metabolism in Clostridium botulinum A2 str Kyoto
Subsystem of AGORA2 Clostridium botulinum A2 str Kyoto, a genome-scale metabolic model of Clostridium botulinum A2 str Kyoto, version 2.01. It holds 13 reactions and 8 genes.

- dihydrolipoamide + Isovaleryl-CoA <-> S-(2-Methylbutanoyl)-dihydrolipoamide + CoA in the cytosol. 3-methylbutanoyl-CoA:enzyme N6-(dihydrolipoyl)lysine (EC 2.3.1.168), no gene assigned.
- 3-methyl-2-oxopentanoate + H+ + lipoamide <-> S-(2-Methylbutanoyl)-dihydrolipoamide + CO2 in the cytosol. (S)-3-Methyl-2-oxopentanoate:lipoamide oxidoreductase(decarboxylating and acceptor-2-methylpropanoylating), no gene assigned.
- 2 isobutyryl-CoA(4-) + O2 -> 2 2-Methylprop-2-enoyl-CoA + 2 H2O in the cytosol. acyl-CoA dehydrogenase (Isobutiryl-CoA) (EC 1.3.8.1), encoded by CLM_RS17620 or CLM_RS11360 or CLM_RS17075.
- (R)-2,3-Dihydroxy-3-methylbutanoate -> 3-methyl-2-oxobutanoate + H2O in the cytosol. dihydroxy-acid dehydratase (2,3-dihydroxy-3-methylbutanoate) (EC 4.2.1.9), encoded by 536232.3.291.peg.
- 2-Oxoglutarate + L-valine <-> 3-methyl-2-oxobutanoate + L-glutamate in the cytosol. Valine Transaminase (EC 2.6.1.42, 2.6.1.6), encoded by 536232.3.2968_18.peg or 536232.3.955_18.peg.
- 2-Oxoglutarate + L-isoleucine <-> 3-methyl-2-oxopentanoate + L-glutamate in the cytosol. Isoleucine Transaminase (EC 2.6.1.42), encoded by 536232.3.2968_18.peg or 536232.3.955_18.peg.
- 3-methyl-2-oxopentanoate + CoA + NAD+ -> 2-methylbutanoyl-CoA(4-) + CO2 + NADH in the cytosol. 2-oxoisovalerate dehydrogenase (acylating; 3-methyl-2-oxopentanoate) (EC 1.2.1.25), no gene assigned.
- 2 2-methylbutanoyl-CoA(4-) + O2 -> 2 2-methylcrotonoyl-CoA(4-) + 2 H2O in the cytosol. (S)-2-methylbutanoyl-CoA:oxygen 2,3-oxidoreductase (EC 1.3.8.1), encoded by CLM_RS17620 or CLM_RS11360 or CLM_RS17075.
- 2-Oxoglutarate + L-leucine <-> 4-methyl-2-oxopentanoate + L-glutamate in the cytosol. Leucine Transaminase (EC 2.6.1.42, 2.6.1.6, 2.6.1.67), encoded by 536232.3.2968_18.peg or 536232.3.955_18.peg.
- (R)-2,3-Dihydroxy-3-methylpentanoate -> 3-methyl-2-oxopentanoate + H2O in the cytosol. Dihydroxy-acid dehydratase (2,3-dihydroxy-3-methylpentanoate) (EC 4.2.1.9), encoded by 536232.3.291.peg.
- 2 H2O + 3 L-leucine -> CO2 + 2 Isocaproate + Isovalerate, 3-Methylbutanoate + 3 Ammonium in the cytosol. Leucine oxidation by gut bacteria, no gene assigned.
- Acetoacetate + Succinyl-CoA <-> Acetoacetyl-CoA + Succinate in the cytosol. 3-oxoacid CoA-transferase (Succinyl-CoA: acetoacetate) (EC 2.8.3.5), encoded by CLM_RS15200 and CLM_RS15205.
- 4 H2O + 5 L-valine -> CO2 + H+ + 6 Isobutyrate, 2-Methylpropanoate + 5 Ammonium in the cytosol. Valine oxidation by gut bacteria, no gene assigned.